Exchange and demand reactions in an organism or community that the file does not name
Subsystem of NT5009 (franciscozorrilla/melanie_screen_GEMs), a genome-scale metabolic model of an organism or community that the file does not name. It holds 220 reactions.

Boundary reactions, extracellular space, both ways: (S)-Propane-1,2-diol; D-Glucose; H2O; 1,4-alpha-D-glucan; H+; Bicarbonate; 2 Hydroxymethyl phenol; 2-Phosphoglycolate; L-Leucine; 3 Hydroxyphenylacetic acid; 3-Methylbutanoic acid; 3-Oxoadipate; L-alanine-D-glutamate-meso-2,6-diaminoheptanedioate; 4-Aminobenzoate; 4-Hydroxybenzaldehyde; 4-Hydroxy-benzyl alcohol; 4-Hydroxybenzoate; L-Alanine; 4-Hydroxy-L-threonine; Chloride; L-alanine-D-glutamate-meso-2,6-diaminoheptanedioate-D-alanine; 5-Methylthio-D-ribose; Dextrin; L-Arabinose; L Arabinitol; Acetoacetate; Acetaldehyde; N-Acetyl-D-glucosamine; Acetate; Choline; N-Acetyl-D-mannosamine; N-Acetylneuraminate; Phosphate; Riboflavin; Ammonium; Adenine; L-Malate; D-Alanyl-D-alanine; L-Cysteine; D-Alanine; L-Glutamine; Glycine; L-Threonine; L-Arginine; Allantoin; Cys-Gly; Maltose; Maltotriose; Starch n=1200 repeat units (300 repeat units amylose, 900 repeat units amylopectin, corresponds to potatoe starch); Amylose (n=300 repeat units, alpha-1,4-glc); N-Acetyl-D-glucosamine(anhydrous)N-Acetylmuramic acid; D Arabinose; Fe3+; Arbutin; L-Lysine; Ornithine; L-Ascorbate; L-Aspartate; Arsenite; Arsenate; Potassium; L-Proline; Cellobiose; Methanol; Butanesulfonate; Butyrate (n-C4:0); Benzoate; Calcium; 1,5-Diaminopentane; Choline sulfate; N,N'-diacetylchitobiose; Citrate; Magnesium; Mn2+; Co2+; Zinc; Succinate; Formate; CO2; P-Cresol; Cu2+; Cu+; O2; L-Glutamate; Cytidine; Decanoate (n-C10:0); Deoxycytidine; Dihydroxyacetone; D-Lactate; Dimethyl sulfide; Dimethyl sulfoxide; Deoxyribose; D-Serine; Ethanolamine; Ethanesulfonate; Ethanol; H2; Fe2+; Folate; D-Fructose; D-Glucose 1-phosphate; Sn-Glycero-3-phosphocholine; Glycerophosphoglycerol; Sn-Glycero-3-phospho-1-inositol; Glycerophosphoserine; D-Galactose; Beta D-Galactose; D Galactarate; Galactomannan(n=4 repeat units mannose, alpha-1,4 man); Galactomannan(n=6 repeat units mannose, alpha-1,4 man); Galactitol; D-Glucosamine; Reduced glutathione; Glucomannan (n=4 repeat units, glc beta-1,4 man); Glucomannan (n=6 repeat units, glc beta-1,4 man); D-Glucarate; D-Glucuronate; Beta-1,3/1,4-glucan (Barley, n=6, Glc beta1->3,4 Glc); Beta-1,3/1,4-glucan (Barley, n=4, Glc beta1->3,4 Glc); Glycerol 3-phosphate; Glycine betaine; Glycolate; Glycogen (n=1500 repeat units) (glc alpha 1,4/6 glc); Glycerol; 4-Amino-4-deoxy-L-arabinose modified core oligosaccharide lipid A (G. metallireducens, variant 2); Guanine; Hydrogen sulfide; 3-hydroxycinnamic acid; Protoheme; L-Histidine; 3-(3-hydroxy-phenyl)propionate; Hydroquinone; Hypoxanthine; Hexanoate (n-C6:0); Taurine; L-Isoleucine; Myo-Inositol; Isethionic acid; Alpha L Arabinan; Lactose; L-Lactate; Laminaribiose; Laminarin (n=30 repeat units, beta -1,3 glc); L-Lyxose; Maltoheptaose; Maltotetraose; D-Mannose 1-phosphate; D-Mannose; Two linked disacharide pentapeptide murein units (uncrosslinked, middle of chain); Two disacharide linked murein units, pentapeptide corsslinked tripeptide (A2pm->A2pm) (middle of chain).
Boundary reactions, extracellular space, both ways: Two disacharide linked murein units, tetrapeptide corsslinked tetrapeptide (A2pm->D-ala) (middle of chain); Three disacharide linked murein units (tetrapeptide crosslinked tetrapeptide (A2pm->D-ala) & tetrapeptide corsslinked tetrapeptide (A2pm->D-ala)) (middle of chain); Two linked disacharide tetrapeptide murein units (uncrosslinked, middle of chain); Two linked disacharide tetrapeptide and tripeptide murein units (uncrosslinked, middle of chain); Two linked disacharide pentapeptide and tripeptide murein units (uncrosslinked, middle of chain); Melibiose; L-Methionine; L Methionine S oxide; L methionine R oxide; D-Mannitol; Molybdate; Undecaprenyl-diphospho-N-acetylmuramoyl-(N-acetylglucosamine)-L-ala-D-glu-meso-2,6-diaminopimeloyl-D-ala-D-ala; Undecaprenyl diphosphate; Methanesulfonate; Nitrous oxide; Nitrogen; Nicotinate; NMN; Nicotinamide; N Ribosylnicotinamide C11H15N2O5; Nitrate; Nitric oxide; Undecaprenyl diphosphate galactose-rhamnose-mannose-abequose-acetyl; Octanoate (n-C8:0); Phthiocerol dimycocerosate A (Mtb); Propionate (n-C3:0); L-Prolinylglycine; Putrescine; Pullulan (n=1200 repeat units, alpha-1,4 and alph-1,6 bounds); Pyridoxine; Sulfate; Urate; L-Valine; Alpha-D-Ribose 5-phosphate; Raffinose; Ribitol; Spermidine; Urea; D-Ribose; L-Rhamnose; Salmochelin-S4-Fe-III; Salmochelin-S4; Salicin; D-Sorbitol; Sulfite; Sulfur; Sucrose; L-tartrate; Thiamin; Thymine; Trehalose; Thiosulfate; Undecaprenyl phosphate; Uracil; Xanthine; Xylan (4 backbone units, 1 glcur side chain); Xylotriose; D-Xylose; Xylobiose; L-Xylulose.
Boundary reactions, cytosol, leaves the system: 2-Octaprenyl-6-hydroxyphenol; P-Cresol; 4-Hydroxy-benzyl alcohol; 5'-deoxyribose; 4-hydroxy-5-methyl-3(2H)-furanone; Lipoate (protein bound); Molybdate; Molybdopterin guanine dinucleotide; (2R,4S)-2-methyl-2,3,3,4-tetrahydroxytetrahydrofuran; Siroheme.